One subsystem of iCW773_Jens_psilocybin (27410/group-assignment-2021-Group-13-Psilocybin-production-in-Corynebacterium-glutamicum), a genome-scale metabolic model of Corynebacterium glutamicum ATCC 13032: 21 reactions and 79 genes.
The model file names no subsystems; reactions are grouped by the subsystem or pathway that their identifiers have in BiGG, VMH, KEGG or MetaCyc, so a group may be only a fragment of its pathway.

reaction | equation | compartment | EC | gene rule | PMID
AlanyL_tRNA synthetase | L_Alanine + ATP + tRNA(Ala) -> L AlanyL tRNA(Ala) + AMP + Diphosphate | cytosol | 6.1.1.7 | cg1838 and (cgtRNA_3529 or cgtRNA_3530 or cgtRNA_3532 or cgtRNA_3580) | - Closed in the default model.
ArginyL_tRNA synthetase | L_Arginine + ATP + tRNA(Arg) -> AMP + L ArginyL tRNA(Arg) + Diphosphate | cytosol | 6.1.1.19 | cg1333 and (cgtRNA_3536 or cgtRNA_3537 or cgtRNA_3549 or cgtRNA_3552 or cgtRNA_3575) | - Closed in the default model.
AsparaginyL_tRNA synthetase | L_Asparagine + ATP + tRNA(Asn) -> AMP + L AsparaginyL tRNA(Asn) + Diphosphate | cytosol | 6.1.1.22 | cgtRNA_3571 or cgtRNA_3572 | - Closed in the default model.
AspartyL_tRNA synthetase | L_Aspartate + ATP + tRNA(Asp) -> AMP + L AspartyL tRNA(Asp) + Diphosphate | cytosol | 6.1.1.12, 6.1.1.23 | (cg1841 or cg3208 or cg1420) and (cgtRNA_3582 or cgtRNA_3583) | - Closed in the default model.
CysteinyL_tRNA synthetase | ATP + L_Cysteine + tRNA(Cys) -> AMP + L CysteinyL tRNA(Cys) + Diphosphate | cytosol | 6.1.1.15, 6.1.1.16 | (cg2924 or cg0443) and cgtRNA_3564 | - Closed in the default model.
GlutaminyL_tRNA synthetase | ATP + L_Glutamine + tRNA(Gln) -> AMP + L GlutaminyL tRNA(Gln) + Diphosphate | cytosol | 6.1.1.18 | (cg1404 or cg1420 or cg1203) and (cgtRNA_3550 or cgtRNA_3553 or cgtRNA_3555) | - Closed in the default model.
GlycyL_tRNA synthetase | ATP + Glycine + tRNA(Gly) -> AMP + GlycyL_tRNA(Gly) + Diphosphate | cytosol | 6.1.1.14 | cg2499 and (cgtRNA_3562 or cgtRNA_3565 or cgtRNA_3567 or cgtRNA_3574 or cgtRNA_3587) | - Closed in the default model.
HistidyL_tRNA synthetase | ATP + L_Histidine + tRNA(His) -> AMP + L HistidyL tRNA(His) + Diphosphate | cytosol | 6.1.1.21 | cg1885 and cgtRNA_3576 | - Closed in the default model.
IsoleucyL_tRNA synthetase | ATP + L_Isoleucine + tRNA(Ile) -> AMP + L IsoleucyL tRNA(Ile) + Diphosphate | cytosol | 6.1.1.5 | cg2359 and (cgtRNA_3528 or cgtRNA_2531) | - Closed in the default model.
LeucyL_tRNA synthetase | ATP + L_Leucine + tRNA(Leu) -> AMP + L LeucyL tRNA(Leu) + Diphosphate | cytosol | 6.1.1.4 | cg3346 and (cgtRNA_3533 or cgtRNA_3551 or cgtRNA_3558 or cgtRNA_3560 or cgtRNA_3561 or cgtRNA_3579) | - Closed in the default model.
LysyL_tRNA synthetase | ATP + L_Lysine + tRNA(Lys) -> AMP + L_Lysine-tRNA (Lys) + Diphosphate | cytosol | 6.1.1.6 | cg2974 and (cgtRNA_3577 or cgtRNA_3578 or cgtRNA_3585) | - Closed in the default model.
MethionyL_tRNA synthetase | ATP + L_Methionine + tRNA(Met) -> AMP + L_MethionyL_tRNA (Met) + Diphosphate | cytosol | 6.1.1.10 | cg1017 and (cgtRNA_3545 or cgtRNA_3547 or cgtRNA_3548 or cgtRNA_3570) | - Closed in the default model.
MethionyL_tRNA formyltransferase | 10-Formyltetrahydrofolate + L_MethionyL_tRNA (Met) -> N-FormylmethionyL_tRNA + H+ + 5,6,7,8-Tetrahydrofolate | cytosol | 2.1.2.9 | cg1803 or cg1017 | - Closed in the default model.
PhenylalanyL_tRNA synthetase | ATP + L_Phenylalanine + tRNA(Phe) -> AMP + L PhenylalanyL tRNA(Phe) + Diphosphate | cytosol | 6.1.1.20 | cg1574 and cg1575 and cgtRNA_3581 | - Closed in the default model.
ProlyL_tRNA synthetase | ATP + L_Proline + tRNA(Pro) -> AMP + Diphosphate + L ProlyL tRNA(Pro) | cytosol | 6.1.1.15 | cg2185 and (cgtRNA_3540 or cgtRNA_3559 or cgtRNA_3573) | - Closed in the default model.
SeryL_tRNA synthetase | ATP + L_Serine + tRNA(Ser) -> AMP + Diphosphate + L SeryL tRNA(Ser) | cytosol | 6.1.1.11 | cg3201 and (cgtRNA_3534 or cgtRNA_3535 or cgtRNA_3538 or cgtRNA_3579) | - Closed in the default model.
SeryL_tRNA synthetase (selenocystein) | ATP + L_Serine + tRNA(SeCys) -> AMP + Diphosphate + L SeryL tRNA(Ser) | cytosol | 6.1.1.11 | cg3201 | - Closed in the default model.
ThreonyL_tRNA synthetase | ATP + L_Threonine + tRNA(Thr) -> AMP + Diphosphate + L ThreonyL tRNA(Thr) | cytosol | 6.1.1.3 | cg1880 and (cgtRNA_3541 or cgtRNA_3543 or cgtRNA_3544 or cgtRNA_3586) | - Closed in the default model.
TryptophanyL_tRNA synthetase | ATP + tRNA(Trp) + L_Tryptophan -> AMP + Diphosphate + L TryptophanyL tRNA(Trp) | cytosol | 6.1.1.2 | cg0779 and cgtRNA_3546 | - Closed in the default model.
tyrosyL_tRNA synthetase | ATP + tRNA(Tyr) + L_Tyrosine -> AMP + Diphosphate + L TyrosyL tRNA(Tyr) | cytosol | 6.1.1.1 | cg1594 and cgtRNA_3542 | - Closed in the default model.
ValyL_tRNA synthetase | ATP + tRNA(Val) + L_Valine -> AMP + Diphosphate + L ValyL tRNA(Val) | cytosol | 6.1.1.9 | cg2609 and (cgtRNA_3563 or cgtRNA_3566 or cgtRNA_3568 or cgtRNA_3569) | - Closed in the default model.

Genes: cg1838, cgtRNA_3529, cgtRNA_3530, cgtRNA_3532, cgtRNA_3580, cg1333, cgtRNA_3536, cgtRNA_3537, cgtRNA_3549, cgtRNA_3552, cgtRNA_3575, cgtRNA_3571, cgtRNA_3572, cg1841, cg3208, cg1420, cgtRNA_3582, cgtRNA_3583, cg2924, cg0443, cgtRNA_3564, cg1803, cg1017, cg1404, cg1203, cgtRNA_3550, cgtRNA_3553, cgtRNA_3555, cg2499, cgtRNA_3562, cgtRNA_3565, cgtRNA_3567, cgtRNA_3574, cgtRNA_3587, cg1885, cgtRNA_3576, cg2359, cgtRNA_3528, cgtRNA_2531, cg3346, cgtRNA_3533, cgtRNA_3551, cgtRNA_3558, cgtRNA_3560, cgtRNA_3561, cgtRNA_3579, cg2974, cgtRNA_3577, cgtRNA_3578, cgtRNA_3585, cgtRNA_3545, cgtRNA_3547, cgtRNA_3548, cgtRNA_3570, cg1574, cg1575, cgtRNA_3581, cg2185, cgtRNA_3540, cgtRNA_3559, cgtRNA_3573, cg3201, cgtRNA_3534, cgtRNA_3535, cgtRNA_3538, cg1880, cgtRNA_3541, cgtRNA_3543, cgtRNA_3544, cgtRNA_3586, cg0779, cgtRNA_3546, cg1594, cgtRNA_3542, cg2609, cgtRNA_3563, cgtRNA_3566, cgtRNA_3568, cgtRNA_3569

Subsystem: tRNA charging